AGORA2 Streptococcus mutans NV1996: Plant polysaccharide degradation
Organism: Streptococcus mutans NV1996
11 reactions and 5 genes.

1. UDP-apiose:apigenin 7-O-beta-D-glucoside 2-O-beta-D-apiofuranosyltransferase
   Apigenin 7-O-beta-D-glucoside + UDP-apiose <-> Apigenin 7-O-[beta-D-apiosyl-(1->2)-beta-D-glucoside] + H+ + UDP  (cytosol)
   Genes: SMU77_RS00755

2. Digalacturonate hydrolase
   Digalacturonate + H2O <-> 2 D-Galacturonate  (cytosol)
   Genes: SMU77_RS04145

3. Inulin degradation by beta-2->1-fructanase
   29 H2O + Chicory inulin -> 29 D-Fructose + D-glucose  (cytosol)

4. Beta-2-1 fructan degradation, extracellular, EC 3.2.1.65
   2 H2O + Kestose (2 fru, 1 glc inulin-type fructo-oligosaccharide) -> 2 D-Fructose + D-glucose  (extracellular space)

5. Beta-2-1 fructan degradation, extracellular, EC 3.2.1.65
   4 H2O + Kestopentaose (4 fru, 1 glc inulin-type fructo-oligosaccharide) -> 4 D-Fructose + D-glucose  (extracellular space)

6. Beta-2-1 fructan degradation, extracellular, EC 3.2.1.65
   3 H2O + Kestotetraose (3 fru, 1 glc inulin-type fructo-oligosaccharide) -> 3 D-Fructose + D-glucose  (extracellular space)

7. a-galactosidase (stachyose), EC 3.2.1.22
   H2O + Stachyose <-> D-Galactose + Raffinose  (cytosol)
   Genes: SMU77_RS04115 or WP_002291508.1

8. Raffinose galactohydrolase, EC 3.2.1.22
   H2O + Raffinose -> D-Galactose + Sucrose  (cytosol)
   Genes: WP_002291508.1 or SMU77_RS04115

9. sucrose hydrolyzing enzyme, EC 3.2.1.26
   H2O + Sucrose -> D-Fructose + D-glucose  (cytosol)

10. raffinose hydrolyzing enzyme, EC 3.2.1.26
   H2O + Raffinose -> D-Fructose + Melibiose  (cytosol)
   Genes: SMU77_RS03950

11. a-galactosidase (melibiose), EC 3.2.1.22
   H2O + Melibiose -> D-Galactose + D-glucose  (cytosol)
   Genes: SMU77_RS04115 or WP_002291508.1